A KEGG organism pathway
Organism: Oceanicoccus sagamiensis (Prokaryotes > Bacteria > other Gammaproteobacteria > Oceanicoccus)
Genes are placed on KEGG's reference pathway by orthology. The organism may not use every step.

Reaction sequence 1
(1) ADP => dADP. dADP + Thioredoxin disulfide + H2O <=> Thioredoxin + ADP (R02017, EC 1.17.4.1). Catalysed by ribonucleoside-diphosphate reductase alpha chain: BST96_10740; ribonucleoside-diphosphate reductase beta chain: BST96_10735.
(2) dADP <=> dATP. ATP + dADP <=> ADP + dATP (R01137, EC 2.7.4.6). Catalysed by nucleoside-diphosphate kinase: BST96_19225.
(3) New starting compound: GDP => dGDP. dGDP + Thioredoxin disulfide + H2O <=> GDP + Thioredoxin (R02019, EC 1.17.4.1). Catalysed by ribonucleoside-diphosphate reductase alpha chain: BST96_10740; ribonucleoside-diphosphate reductase beta chain: BST96_10735.
(4) dGDP <=> dGTP. ATP + dGDP <=> ADP + dGTP (R01857, EC 2.7.4.6). Catalysed by nucleoside-diphosphate kinase: BST96_19225.
(5) New starting compound: CDP => dCDP. dCDP + Thioredoxin disulfide + H2O <=> Thioredoxin + CDP (R02024, EC 1.17.4.1). Catalysed by ribonucleoside-diphosphate reductase alpha chain: BST96_10740; ribonucleoside-diphosphate reductase beta chain: BST96_10735.
(6) dCDP <=> dCTP. ATP + dCDP <=> ADP + dCTP (R02326, EC 2.7.4.6). Catalysed by nucleoside-diphosphate kinase: BST96_19225.
(7) New starting compound: UDP <=> dUDP. dUDP + Thioredoxin disulfide + H2O <=> Thioredoxin + UDP (R02018, EC 1.17.4.1). Catalysed by ribonucleoside-diphosphate reductase alpha chain: BST96_10740; ribonucleoside-diphosphate reductase beta chain: BST96_10735.
(8) dUDP <=> dUTP. ATP + dUDP <=> ADP + dUTP (R02331, EC 2.7.4.6). Catalysed by nucleoside-diphosphate kinase: BST96_19225.

Reaction sequence 2
(1) IMP => Xanthosine 5'-phosphate. IMP + NAD+ + H2O <=> Xanthosine 5'-phosphate + NADH + H+ (R01130, EC 1.1.1.205). Catalysed by IMP dehydrogenase: BST96_15165.
(2) Xanthosine 5'-phosphate => GMP. ATP + Xanthosine 5'-phosphate + Ammonia <=> AMP + Diphosphate + GMP (R01230, EC 6.3.5.2). Catalysed by GMP synthase (glutamine-hydrolysing): BST96_15170. Alternatively: ATP + Xanthosine 5'-phosphate + L-Glutamine + H2O <=> AMP + Diphosphate + GMP + L-Glutamate (R01231, EC 6.3.5.2). Catalysed by GMP synthase (glutamine-hydrolysing): BST96_15170.
(3) GMP <=> GDP. ATP + GMP <=> ADP + GDP (R00332, EC 2.7.4.8). Catalysed by guanylate kinase: BST96_08550.
(4) GDP <=> GTP. ATP + GDP <=> ADP + GTP (R00330, EC 2.7.4.6). Catalysed by nucleoside-diphosphate kinase: BST96_19225.

Reaction sequence 3
(1) UMP <=> UDP. ATP + UMP <=> ADP + UDP (R00158, EC 2.7.4.22). Catalysed by uridylate kinase: BST96_13220.
(2) UDP <=> UTP. ATP + UDP <=> ADP + UTP (R00156, EC 2.7.4.6). Catalysed by nucleoside-diphosphate kinase: BST96_19225.
(3) UTP => CTP. ATP + UTP + Ammonia <=> ADP + Orthophosphate + CTP (R00571, EC 6.3.4.2). Catalysed by CTP synthase: pyrG (BST96_00670). Alternatively: ATP + UTP + L-Glutamine + H2O <=> ADP + Orthophosphate + CTP + L-Glutamate (R00573, EC 6.3.4.2). Catalysed by CTP synthase: pyrG.
(4) CTP <=> CDP. ATP + CDP <=> ADP + CTP (R00570, EC 2.7.4.6). Catalysed by nucleoside-diphosphate kinase: BST96_19225.

Reaction sequence 4
(1) IMP => N6-(1,2-Dicarboxyethyl)-AMP. GTP + IMP + L-Aspartate <=> GDP + Orthophosphate + N6-(1,2-Dicarboxyethyl)-AMP (R01135, EC 6.3.4.4). Catalysed by adenylosuccinate synthase: BST96_09670.
(2) N6-(1,2-Dicarboxyethyl)-AMP => AMP. N6-(1,2-Dicarboxyethyl)-AMP <=> Fumarate + AMP (R01083, EC 4.3.2.2). Catalysed by adenylosuccinate lyase: BST96_17775.
(3) AMP <=> ADP. ATP + AMP <=> 2 ADP (R00127, EC 2.7.4.3). Catalysed by adenylate kinase: BST96_15330.
(4) ADP <=> ATP. ATP + NDP <=> ADP + Nucleoside triphosphate (R00331, EC 2.7.4.6). Catalysed by nucleoside-diphosphate kinase: BST96_19225.

Reaction sequence 5 (genes listed for only part of it)
(1) UDP <=> dUDP. Reaction R02018 (BST96_10740, BST96_10735), as in step 7 of reaction sequence 1.
(2) dUDP <=> dUTP. Reaction R02331 (BST96_19225), as in step 8 of reaction sequence 1.
(3) dUTP => dUMP. Reaction R02100. No gene is listed for this step.
(4) dUMP => dTMP. dUMP + 5,10-Methylenetetrahydrofolate <=> Dihydrofolate + dTMP (R02101, EC 2.1.1.45). Catalysed by thymidylate synthase: BST96_05855.
(5) dTMP => dTDP. ATP + dTMP <=> ADP + dTDP (R02094, EC 2.7.4.9). Catalysed by dTMP kinase: BST96_16350.
(6) dTDP <=> dTTP. ATP + dTDP <=> ADP + dTTP (R02093, EC 2.7.4.6). Catalysed by nucleoside-diphosphate kinase: BST96_19225.

Reaction sequence 6 (genes listed for only part of it)
(1) AMP => IMP. Reaction R00181. No gene is listed for this step.
(2) IMP => Inosine. IMP + H2O <=> Inosine + Orthophosphate (R01126, EC 3.1.3.5, 3.1.3.-). Catalysed by 5'-nucleotidase: BST96_19505; 5'/3'-nucleotidase: BST96_03390, BST96_09145; GMP/IMP 5'-nucleotidase: BST96_05515.
(3) From the substrate of step 1: AMP => Adenosine. AMP + H2O <=> Adenosine + Orthophosphate (R00183, EC 3.1.3.5). Catalysed by 5'-nucleotidase: BST96_19505; 5'/3'-nucleotidase: BST96_03390, BST96_09145.
(4) Adenosine => Inosine. Adenosine + H2O <=> Inosine + Ammonia (R01560, EC 3.5.4.4). Catalysed by purine-nucleoside/S-methyl-5'-thioadenosine phosphorylase / adenosine deaminase: BST96_01080.
(5) Inosine <=> Hypoxanthine. Inosine + Orthophosphate <=> Hypoxanthine + alpha-D-Ribose 1-phosphate (R01863, EC 2.4.2.1). Catalysed by purine-nucleoside/S-methyl-5'-thioadenosine phosphorylase / adenosine deaminase: BST96_01080; purine/pyrimidine-nucleoside phosphorylase: BST96_11190.
(6) Hypoxanthine => Xanthine. Reaction R01768 or R01769. No gene is listed for this step.
(7) Xanthine => Urate. Reaction R02103 or R02107. No gene is listed for this step.

Reaction sequence 7 (genes listed for only part of it)
(1) GMP => Guanosine. GMP + H2O <=> Guanosine + Orthophosphate (R01227, EC 3.1.3.5, 3.1.3.-). Catalysed by 5'-nucleotidase: BST96_19505; 5'/3'-nucleotidase: BST96_03390, BST96_09145; GMP/IMP 5'-nucleotidase: BST96_05515.
(2) Guanosine <=> Guanine. Guanosine + Orthophosphate <=> Guanine + alpha-D-Ribose 1-phosphate (R02147, EC 2.4.2.1). Catalysed by purine-nucleoside/S-methyl-5'-thioadenosine phosphorylase / adenosine deaminase: BST96_01080; purine/pyrimidine-nucleoside phosphorylase: BST96_11190.
(3) Guanine => Xanthine. Reaction R01676. No gene is listed for this step.
(4) Xanthine => Urate. Reaction R02103 or R02107. No gene is listed for this step.

Further reactions
- dGMP => Deoxyguanosine. dGMP + H2O <=> Deoxyguanosine + Orthophosphate (R01968, EC 3.1.3.5). Catalysed by 5'-nucleotidase: BST96_19505; 5'/3'-nucleotidase: BST96_03390, BST96_09145.
- dGMP <=> dGDP. ATP + dGMP <=> ADP + dGDP (R02090, EC 2.7.4.8). Catalysed by guanylate kinase: BST96_08550.
- UMP => Uridine. UMP + H2O <=> Uridine + Orthophosphate (R00963, EC 3.1.3.5). Catalysed by 5'-nucleotidase: BST96_19505; 5'/3'-nucleotidase: BST96_03390, BST96_09145.
- Uridine <=> Uracil. Uridine + Orthophosphate <=> Uracil + alpha-D-Ribose 1-phosphate (R01876, EC 2.4.2.2). Catalysed by purine/pyrimidine-nucleoside phosphorylase: BST96_11190.
- CMP => Cytidine. CMP + H2O <=> Cytidine + Orthophosphate (R00511, EC 3.1.3.5). Catalysed by 5'-nucleotidase: BST96_19505; 5'/3'-nucleotidase: BST96_03390, BST96_09145.
- CMP <=> CDP. ATP + CMP <=> ADP + CDP (R00512, EC 2.7.4.25). Catalysed by CMP/dCMP kinase: BST96_01590.
- Cytidine <=> Cytosine. Cytidine + Orthophosphate <=> Cytosine + alpha-D-Ribose 1-phosphate (R02296, EC 2.4.2.2). Catalysed by purine/pyrimidine-nucleoside phosphorylase: BST96_11190.
- dCMP => dUMP. dCMP + H2O <=> dUMP + Ammonia (R01663, EC 3.5.4.12). Catalysed by dCMP deaminase: BST96_13615.
- dUMP => dUDP. ATP + dUMP <=> ADP + dUDP (R02098, EC 2.7.4.9). Catalysed by dTMP kinase: BST96_16350.
- dUMP => Deoxyuridine. dUMP + H2O <=> Deoxyuridine + Orthophosphate (R02102, EC 3.1.3.5). Catalysed by 5'-nucleotidase: BST96_19505; 5'/3'-nucleotidase: BST96_03390, BST96_09145.
- dCMP => Deoxycytidine. dCMP + H2O <=> Deoxycytidine + Orthophosphate (R01664, EC 3.1.3.5). Catalysed by 5'-nucleotidase: BST96_19505; 5'/3'-nucleotidase: BST96_03390, BST96_09145.
- dCMP <=> dCDP. ATP + dCMP <=> ADP + dCDP (R01665, EC 2.7.4.25). Catalysed by CMP/dCMP kinase: BST96_01590.
- dTMP => Thymidine. dTMP + H2O <=> Thymidine + Orthophosphate (R01569, EC 3.1.3.5). Catalysed by 5'-nucleotidase: BST96_19505; 5'/3'-nucleotidase: BST96_03390, BST96_09145.
- Thymidine <=> Thymine. Thymidine + Orthophosphate <=> Thymine + 2-Deoxy-D-ribose 1-phosphate (R01570, EC 2.4.2.2). Catalysed by purine/pyrimidine-nucleoside phosphorylase: BST96_11190.
- dTTP => dTMP. dTTP + H2O <=> dTMP + Diphosphate (R11323, EC 3.6.1.9, 3.6.1.-). Catalysed by nucleoside triphosphate diphosphatase: BST96_15320; nucleoside triphosphate pyrophosphatase: BST96_01955.
- Adenosine <=> Adenine. Adenosine + Orthophosphate <=> Adenine + alpha-D-Ribose 1-phosphate (R01561, EC 2.4.2.1). Catalysed by purine-nucleoside/S-methyl-5'-thioadenosine phosphorylase / adenosine deaminase: BST96_01080; purine/pyrimidine-nucleoside phosphorylase: BST96_11190.
- Xanthosine 5'-phosphate => Xanthosine. Xanthosine 5'-phosphate + H2O <=> Xanthosine + Orthophosphate (R02719, EC 3.1.3.5). Catalysed by 5'-nucleotidase: BST96_19505; 5'/3'-nucleotidase: BST96_03390, BST96_09145.
- Xanthosine <=> Xanthine. Xanthosine + Orthophosphate <=> Xanthine + alpha-D-Ribose 1-phosphate (R02297, EC 2.4.2.1). Catalysed by purine/pyrimidine-nucleoside phosphorylase: BST96_11190.
- ATP => AMP. ATP + H2O <=> AMP + Diphosphate (R00087, EC 3.6.1.9). Catalysed by nucleoside triphosphate diphosphatase: BST96_15320.
- GTP => GMP. GTP + H2O <=> GMP + Diphosphate (R00426, EC 3.6.1.9). Catalysed by nucleoside triphosphate diphosphatase: BST96_15320.
- UTP => UMP. UTP + H2O <=> UMP + Diphosphate (R00662, EC 3.6.1.9, 3.6.1.-). Catalysed by nucleoside triphosphate diphosphatase: BST96_15320; nucleoside triphosphate pyrophosphatase: BST96_01955.
- CTP => CMP. CTP + H2O <=> CMP + Diphosphate (R00515, EC 3.6.1.9, 3.6.1.-). Catalysed by nucleoside triphosphate diphosphatase: BST96_15320; nucleoside triphosphate pyrophosphatase: BST96_01955.
- XTP => Xanthosine 5'-phosphate. XTP + H2O <=> Xanthosine 5'-phosphate + Diphosphate (R02720, EC 3.6.1.66). Catalysed by XTP/dITP diphosphohydrolase: BST96_06145.
- dIDP <=> dITP. ATP + dIDP <=> ADP + dITP (R03530, EC 2.7.4.6). Catalysed by nucleoside-diphosphate kinase: BST96_19225.
- dITP => 2'-Deoxyinosine 5'-phosphate. dITP + H2O <=> 2'-Deoxyinosine 5'-phosphate + Diphosphate (R03531, EC 3.6.1.66). Catalysed by XTP/dITP diphosphohydrolase: BST96_06145.
- 2'-Deoxyinosine 5'-phosphate => Deoxyinosine. 2'-Deoxyinosine 5'-phosphate + H2O <=> Deoxyinosine + Orthophosphate (R12958, EC 3.1.3.5). Catalysed by 5'-nucleotidase: BST96_19505; 5'/3'-nucleotidase: BST96_03390, BST96_09145.
- IDP <=> ITP. ATP + IDP <=> ADP + ITP (R00722, EC 2.7.4.6). Catalysed by nucleoside-diphosphate kinase: BST96_19225.
- dAMP <=> dADP. ATP + dAMP <=> ADP + dADP (R01547, EC 2.7.4.3). Catalysed by adenylate kinase: BST96_15330.
- dAMP => Deoxyadenosine. dAMP + H2O <=> Deoxyadenosine + Orthophosphate (R02088, EC 3.1.3.5). Catalysed by 5'-nucleotidase: BST96_19505; 5'/3'-nucleotidase: BST96_03390, BST96_09145.

Name of this pathway: Nucleotide metabolism - Oceanicoccus sagamiensis
KEGG pathway osg01232
Class: Pathway map

Modules complete in this genome
- Adenine ribonucleotide biosynthesis, IMP => ADP,ATP (M00049)
- Guanine ribonucleotide biosynthesis, IMP => GDP,GTP (M00050)
- Pyrimidine ribonucleotide biosynthesis, UMP => UDP/UTP,CDP/CTP (M00052)
- Deoxyribonucleotide biosynthesis, ADP/GDP/CDP/UDP => dATP/dGTP/dCTP/dUTP (M00053)
